Biosynthesis of nucleotide sugars - Candida dubliniensis
KEGG pathway cdu01250
Organism: Candida dubliniensis (Eukaryotes > Fungi > Ascomycetes > Pichiomycetes)
Projected from a reference pathway through KEGG orthologs, so not all of it need apply to this organism.
Class: Pathway map

UDP-GlcNAc biosynthesis, eukaryotes, Fru-6P => UDP-GlcNAc (module M00892, complete in this genome):
Step 1: D-Fructose 6-phosphate => D-Glucosamine 6-phosphate. L-Glutamine + D-Fructose 6-phosphate <=> L-Glutamate + D-Glucosamine 6-phosphate (R00768, EC 2.6.1.16). Catalysed by glutamine---fructose-6-phosphate transaminase (isomerizing): GFA1 (CD36_82250).
Step 2: D-Glucosamine 6-phosphate => N-Acetyl-D-glucosamine 6-phosphate. Acetyl-CoA + D-Glucosamine 6-phosphate <=> CoA + N-Acetyl-D-glucosamine 6-phosphate (R02058, EC 2.3.1.4). Catalysed by glucosamine-phosphate N-acetyltransferase: CD36_18510.
Step 3: N-Acetyl-D-glucosamine 6-phosphate <=> N-Acetyl-alpha-D-glucosamine 1-phosphate (R08193, EC 5.4.2.3). Catalysed by phosphoacetylglucosamine mutase: CD36_12750.
Step 4: N-Acetyl-alpha-D-glucosamine 1-phosphate => UDP-N-acetyl-alpha-D-glucosamine. UTP + N-Acetyl-alpha-D-glucosamine 1-phosphate <=> Diphosphate + UDP-N-acetyl-alpha-D-glucosamine (R00416, EC 2.7.7.23). Catalysed by UDP-N-acetylglucosamine/UDP-N-acetylgalactosamine diphosphorylase: UAP1 (CD36_52300).

UDP-Glc biosynthesis, Glc => UDP-Glc (module M00549, complete in this genome):
Step 1: alpha-D-Glucose => alpha-D-Glucose 6-phosphate. ATP + alpha-D-Glucose <=> ADP + alpha-D-Glucose 6-phosphate (R01786, EC 2.7.1.1). Catalysed by hexokinase: CD36_29870, CD36_32740, CD36_33110, NAG5 (CD36_65510).
Step 2: alpha-D-Glucose 6-phosphate => D-Glucose 1-phosphate. D-Glucose 1-phosphate <=> alpha-D-Glucose 6-phosphate (R00959, EC 5.4.2.2). Catalysed by phosphoglucomutase: CD36_27900, CD36_87400.
Step 3: D-Glucose 1-phosphate => UDP-glucose. UTP + D-Glucose 1-phosphate <=> Diphosphate + UDP-glucose (R00289, EC 2.7.7.9). Catalysed by UTP--glucose-1-phosphate uridylyltransferase: CD36_30070.

GDP-Man biosynthesis, Man => GDP-Man (module M01015, complete in this genome):
Step 1: D-Mannose => D-Mannose 6-phosphate. ATP + D-Mannose <=> ADP + D-Mannose 6-phosphate (R01326, EC 2.7.1.1). Catalysed by hexokinase: CD36_29870, CD36_32740, CD36_33110, NAG5.
Step 2: D-Mannose 6-phosphate <=> D-Mannose 1-phosphate (R01818, EC 5.4.2.8). Catalysed by phosphomannomutase: CD36_02340.
Step 3: D-Mannose 1-phosphate => GDP-mannose. GTP + D-Mannose 1-phosphate <=> Diphosphate + GDP-mannose (R00885, EC 2.7.7.13). Catalysed by mannose-1-phosphate guanylyltransferase: CD36_12220, CD36_87780.

UDP-Gal biosynthesis, Gal => UDP-Gal (module M00554, complete in this genome):
Step 1: alpha-D-Galactose => alpha-D-Galactose 1-phosphate. ATP + alpha-D-Galactose <=> ADP + alpha-D-Galactose 1-phosphate (R01092, EC 2.7.1.6). Catalysed by galactokinase: CD36_01990.
Step 2: alpha-D-Galactose 1-phosphate => UDP-alpha-D-galactose. UDP-glucose + alpha-D-Galactose 1-phosphate <=> D-Glucose 1-phosphate + UDP-alpha-D-galactose (R00955, EC 2.7.7.12). Catalysed by UDPglucose--hexose-1-phosphate uridylyltransferase: CD36_02030.

Further reactions:
- dTDP-glucose => dTDP-4-oxo-6-deoxy-D-glucose. dTDP-glucose <=> dTDP-4-oxo-6-deoxy-D-glucose + H2O (R06513, EC 4.2.1.46). Catalysed by dTDP-glucose 4,6-dehydratase: CD36_02020.
- D-Fructose 6-phosphate <=> D-Mannose 6-phosphate. D-Mannose 6-phosphate <=> D-Fructose 6-phosphate (R00772, EC 5.3.1.8). Catalysed by mannose-6-phosphate isomerase: PMI1 (CD36_23720).
- N-Acetyl-alpha-D-galactosamine 1-phosphate => UDP-N-acetyl-D-galactosamine. UTP + N-Acetyl-alpha-D-galactosamine 1-phosphate <=> Diphosphate + UDP-N-acetyl-D-galactosamine (R10183, EC 2.7.7.83). Catalysed by UDP-N-acetylglucosamine/UDP-N-acetylgalactosamine diphosphorylase: UAP1.
- myo-Inositol => D-Glucuronate. myo-Inositol + Oxygen <=> D-Glucuronate + H2O (R01184, EC 1.13.99.1). Catalysed by inositol oxygenase: CD36_53820.
- UDP-glucose <=> UDP-alpha-D-galactose (R00291, EC 5.1.3.2). Catalysed by UDP-glucose 4-epimerase: CD36_02000.
- alpha-D-Glucose 6-phosphate <=> D-Fructose 6-phosphate (R13199, EC 5.3.1.9). Catalysed by glucose-6-phosphate isomerase: CD36_31840.
- D-Fructose => D-Fructose 6-phosphate. ATP + D-Fructose <=> ADP + D-Fructose 6-phosphate (R00760, EC 2.7.1.1). Catalysed by hexokinase: CD36_29870, CD36_32740, CD36_33110, NAG5.
- D-Glucosamine => D-Glucosamine 6-phosphate. ATP + D-Glucosamine <=> ADP + D-Glucosamine 6-phosphate (R01961, EC 2.7.1.1). Catalysed by hexokinase: CD36_29870, CD36_32740, CD36_33110, NAG5.

Modules complete in this genome:
- UDP-Glc biosynthesis, Glc => UDP-Glc (M00549)
- UDP-Gal biosynthesis, Gal => UDP-Gal (M00554)
- UDP-GlcNAc biosynthesis, eukaryotes, Fru-6P => UDP-GlcNAc (M00892)
- GDP-Man biosynthesis, Man => GDP-Man (M01015)
- GDP-Man biosynthesis, Fru-6P => GDP-Man (M01000)
